A KEGG organism pathway
Organism: Aurantimonas sp. HBX-1 (Prokaryotes > Bacteria > Alphaproteobacteria > Aurantimonas)
Projected from a reference pathway through KEGG orthologs, so not all of it need apply to this organism.
Only part of this genome's gene assignments is listed here.

## Reactions
Sulfate => Adenylyl sulfate. ATP + Sulfate <=> Diphosphate + Adenylyl sulfate (R00529, EC 2.7.7.4). Catalysed by sulfate adenylyltransferase subunit 1: cysN (LXB15_20010); sulfate adenylyltransferase subunit 2: cysD (LXB15_20015).
Thiosulfate => Sulfate. Thiosulfate + 5 H2O + 8 Ferricytochrome c <=> 2 Sulfate + 8 Ferrocytochrome c + 10 H+ (R10151). Catalysed by L-cysteine S-thiosulfotransferase: soxA (LXB15_05820); L-cysteine S-thiosulfotransferase: soxX (LXB15_05805); S-sulfosulfanyl-L-cysteine sulfohydrolase: soxB (LXB15_05825); sulfane dehydrogenase subunit SoxC: soxC (LXB15_05830); sulfur-oxidizing protein SoxZ: soxZ (LXB15_05815).
Hydrogen sulfide => L-Cysteine. O-Acetyl-L-serine + Hydrogen sulfide <=> L-Cysteine + Acetate (R00897, EC 2.5.1.47). Catalysed by cysteine synthase: LXB15_10050.

Name of this pathway: Sulfur cycle - Aurantimonas sp. HBX-1
KEGG pathway aub01320
Class: Pathway map

Sulfur is one of the six most common chemical elements CHNOPS that constitute living organisms. This map shows a biogeochemical cycle of sulfur compounds and how different microorganisms are responsible for chemical transformations under different environments including atmospheric, hydrospheric and lithospheric environments. Details of chemical reactions and responsible enzymes are shown in map00920 for Sulfur metabolism. Here chemical transformations are represented by KEGG modules, including sulfur reduction from elemental sulfur to hydrogen sulfide by sulfur-reducing bacteria and archaea, sulfide oxidation from hydrogen sulfide to elemental sulfur by sulfur-oxidizing phototrophs, sulfur oxidataion from thiosulfate to sulfate by sulfur-oxidizing chemotrophs, dissimilatory sulfate reduction by sulfate-reducing bacteria and archaea, and assimilatory sulfate reduction by both prokaryotes and eukaryotes excluding animals.

## Modules complete in this genome
Cysteine biosynthesis, serine => cysteine (M00021)
Sulfur oxidation, SOX system, thiosulfate => sulfate (M00595)
